# Biosynthesis of cofactors - Siminovitchia fortis
KEGG pathway sfor01240
Organism: Siminovitchia fortis (Prokaryotes > Bacteria > Bacilli > Siminovitchia)
The steps and any description are KEGG's general ones. This genome's genes are matched to them by orthology.
Class: Pathway map

Menaquinone biosynthesis, chorismate (+ polyprenyl-PP) => menaquinol (module M00116, complete in this genome)
(1) Chorismate <=> Isochorismate (R01717, EC 5.4.4.2). Catalysed by menaquinone-specific isochorismate synthase: QNH23_01860.
(2) Isochorismate => 2-Succinyl-5-enolpyruvyl-6-hydroxy-3-cyclohexene-1-carboxylate. Isochorismate + 2-Oxoglutarate <=> 2-Succinyl-5-enolpyruvyl-6-hydroxy-3-cyclohexene-1-carboxylate + CO2 (R08165, EC 2.2.1.9). Catalysed by 2-succinyl-5-enolpyruvyl-6-hydroxy-3-cyclohexene-1-carboxylate synthase: menD (QNH23_01865).
(3) 2-Succinyl-5-enolpyruvyl-6-hydroxy-3-cyclohexene-1-carboxylate => (1R,6R)-6-Hydroxy-2-succinylcyclohexa-2,4-diene-1-carboxylate. 2-Succinyl-5-enolpyruvyl-6-hydroxy-3-cyclohexene-1-carboxylate <=> (1R,6R)-6-Hydroxy-2-succinylcyclohexa-2,4-diene-1-carboxylate + Pyruvate (R08166, EC 4.2.99.20). Catalysed by 2-succinyl-6-hydroxy-2,4-cyclohexadiene-1-carboxylate synthase: menH (QNH23_01870).
(4) (1R,6R)-6-Hydroxy-2-succinylcyclohexa-2,4-diene-1-carboxylate => 2-Succinylbenzoate. 2-Succinylbenzoate + H2O <=> (1R,6R)-6-Hydroxy-2-succinylcyclohexa-2,4-diene-1-carboxylate (R04031, EC 4.2.1.113). Catalysed by o-succinylbenzoate synthase: menC (QNH23_18135), menC (QNH23_18320), menC (QNH23_18380).
(5) 2-Succinylbenzoate => 2-Succinylbenzoyl-CoA. ATP + 2-Succinylbenzoate + CoA <=> AMP + Diphosphate + 2-Succinylbenzoyl-CoA (R04030, EC 6.2.1.26). Catalysed by o-succinylbenzoate---CoA ligase: QNH23_01880.
(6) 2-Succinylbenzoyl-CoA => 1,4-Dihydroxy-2-naphthoyl-CoA. 2-Succinylbenzoyl-CoA <=> 1,4-Dihydroxy-2-naphthoyl-CoA + H2O (R07263, EC 4.1.3.36). Catalysed by naphthoate synthase: menB (QNH23_01875).
(7) 1,4-Dihydroxy-2-naphthoyl-CoA => 1,4-Dihydroxy-2-naphthoate. 1,4-Dihydroxy-2-naphthoyl-CoA + H2O <=> 1,4-Dihydroxy-2-naphthoate + CoA (R07262, EC 3.1.2.28). Catalysed by 1,4-dihydroxy-2-naphthoyl-CoA hydrolase: QNH23_01595.
(8) 1,4-Dihydroxy-2-naphthoate + all-trans-Polyprenyl diphosphate => Demethylmenaquinol. all-trans-Polyprenyl diphosphate + 1,4-Dihydroxy-2-naphthoate <=> Demethylmenaquinol + Diphosphate + CO2 (R10757, EC 2.5.1.74). Catalysed by 1,4-dihydroxy-2-naphthoate polyprenyltransferase: QNH23_01855.
(9) Demethylmenaquinol => Menaquinol. Demethylmenaquinol + S-Adenosyl-L-methionine <=> Menaquinol + S-Adenosyl-L-homocysteine (R09736, EC 2.1.1.163). Catalysed by demethylmenaquinone methyltransferase / 2-methoxy-6-polyprenyl-1,4-benzoquinol methylase: QNH23_05780.

Heme biosynthesis, bacteria, glutamyl-tRNA => coproporphyrin III => heme (module M00926, complete in this genome)
(1) L-Glutamyl-tRNA(Glu) => (S)-4-Amino-5-oxopentanoate. L-Glutamyl-tRNA(Glu) + NADPH + H+ <=> (S)-4-Amino-5-oxopentanoate + tRNA(Glu) + NADP+ (R04109, EC 1.2.1.70). Catalysed by glutamyl-tRNA reductase: hemA (QNH23_03610).
(2) (S)-4-Amino-5-oxopentanoate => 5-Aminolevulinate. 5-Aminolevulinate <=> (S)-4-Amino-5-oxopentanoate (R02272, EC 5.4.3.8). Catalysed by glutamate-1-semialdehyde 2,1-aminomutase: hemL (QNH23_03635), QNH23_17000.
(3) 5-Aminolevulinate => Porphobilinogen. 2 5-Aminolevulinate <=> Porphobilinogen + 2 H2O (R00036, EC 4.2.1.24). Catalysed by porphobilinogen synthase: hemB (QNH23_03630).
(4) Porphobilinogen => Hydroxymethylbilane. 4 Porphobilinogen + H2O <=> Hydroxymethylbilane + 4 Ammonia (R00084, EC 2.5.1.61). Catalysed by hydroxymethylbilane synthase: hemC (QNH23_03620).
(5) Hydroxymethylbilane => Uroporphyrinogen III. Hydroxymethylbilane <=> Uroporphyrinogen III + H2O (R03165, EC 4.2.1.75). Catalysed by uroporphyrinogen-III synthase: QNH23_03625.
(6) Uroporphyrinogen III => Coproporphyrinogen III. Uroporphyrinogen III <=> Coproporphyrinogen III + 4 CO2 (R03197, EC 4.1.1.37). Catalysed by uroporphyrinogen decarboxylase: hemE (QNH23_09750).
(7) Coproporphyrinogen III => Coproporphyrin III. Coproporphyrinogen III + 3 Oxygen <=> Coproporphyrin III + 3 Hydrogen peroxide (R04178, EC 1.3.3.15). Catalysed by protoporphyrinogen/coproporphyrinogen III oxidase: hemY (QNH23_09740).
(8) Coproporphyrin III => Fe-coproporphyrin III. Fe-coproporphyrin III + 2 H+ <=> Coproporphyrin III + Fe2+ (R11329, EC 4.99.1.9). Catalysed by protoporphyrin/coproporphyrin ferrochelatase: hemH (QNH23_09745).
(9) Fe-coproporphyrin III => Heme. Fe-coproporphyrin III + 2 Hydrogen peroxide <=> Heme + 2 CO2 + 4 H2O (R11522, EC 1.3.98.5). Catalysed by hydrogen peroxide-dependent heme synthase: QNH23_17610.

Siroheme biosynthesis, glutamyl-tRNA => siroheme (module M00846, complete in this genome)
(1) L-Glutamyl-tRNA(Glu) => (S)-4-Amino-5-oxopentanoate. Reaction R04109 (hemA), as in step 1 of module M00926.
(2) (S)-4-Amino-5-oxopentanoate => 5-Aminolevulinate. Reaction R02272 (hemL, QNH23_17000), as in step 2 of module M00926.
(3) 5-Aminolevulinate => Porphobilinogen. Reaction R00036 (hemB), as in step 3 of module M00926.
(4) Porphobilinogen => Hydroxymethylbilane. Reaction R00084 (hemC), as in step 4 of module M00926.
(5) Hydroxymethylbilane => Uroporphyrinogen III. Reaction R03165 (QNH23_03625), as in step 5 of module M00926.
(6) Uroporphyrinogen III => Precorrin 2. 2 S-Adenosyl-L-methionine + Uroporphyrinogen III <=> 2 S-Adenosyl-L-homocysteine + Precorrin 2 (R03194, EC 2.1.1.107). Catalysed by uroporphyrin-III C-methyltransferase: cobA (QNH23_17370).
(7) Precorrin 2 => Sirohydrochlorin. Precorrin 2 + NAD+ <=> Sirohydrochlorin + NADH + H+ (R03947, EC 1.3.1.76). Catalysed by precorrin-2 dehydrogenase: QNH23_17380.
(8) Sirohydrochlorin => Siroheme. Siroheme + 2 H+ <=> Fe2+ + Sirohydrochlorin (R02864, EC 4.99.1.4). Catalysed by sirohydrochlorin ferrochelatase: QNH23_17375.

Tetrahydrofolate biosynthesis, GTP => THF (module M00126, complete in this genome)
(1) GTP => Formamidopyrimidine nucleoside triphosphate. GTP + H2O <=> Formamidopyrimidine nucleoside triphosphate (R00428, EC 3.5.4.16). Catalysed by GTP cyclohydrolase IA: folE (QNH23_05765), folE (QNH23_16735).
(2) Formamidopyrimidine nucleoside triphosphate => 2,5-Diaminopyrimidine nucleoside triphosphate. Formamidopyrimidine nucleoside triphosphate + H2O <=> 2,5-Diaminopyrimidine nucleoside triphosphate + Formate (R05046, EC 3.5.4.16). Catalysed by GTP cyclohydrolase IA: folE.
(3) 2,5-Diaminopyrimidine nucleoside triphosphate <=> 2,5-Diamino-6-(5'-triphosphoryl-3',4'-trihydroxy-2'-oxopentyl)-amino-4-oxopyrimidine (R05048, EC 3.5.4.16). Catalysed by GTP cyclohydrolase IA: folE.
(4) 2,5-Diamino-6-(5'-triphosphoryl-3',4'-trihydroxy-2'-oxopentyl)-amino-4-oxopyrimidine => 7,8-Dihydroneopterin 3'-triphosphate. 7,8-Dihydroneopterin 3'-triphosphate + H2O <=> 2,5-Diamino-6-(5'-triphosphoryl-3',4'-trihydroxy-2'-oxopentyl)-amino-4-oxopyrimidine (R04639, EC 3.5.4.16). Catalysed by GTP cyclohydrolase IA: folE.
(5) 7,8-Dihydroneopterin 3'-triphosphate => Dihydroneopterin phosphate. Reaction R04638. No gene is listed for this step.
(6) Dihydroneopterin phosphate => 7,8-Dihydroneopterin. Reaction R04621. No gene is listed for this step.
Alternative to steps 5-6: 7,8-Dihydroneopterin 3'-triphosphate => 7,8-Dihydroneopterin. 7,8-Dihydroneopterin 3'-triphosphate + 3 H2O <=> 7,8-Dihydroneopterin + 3 Orthophosphate (R04620, EC 3.1.3.1). Catalysed by alkaline phosphatase: QNH23_03165, QNH23_17995.
(7) 7,8-Dihydroneopterin => 6-(Hydroxymethyl)-7,8-dihydropterin. 7,8-Dihydroneopterin <=> Glycolaldehyde + 6-(Hydroxymethyl)-7,8-dihydropterin (R03504, EC 4.1.2.25). Catalysed by 7,8-dihydroneopterin aldolase/epimerase/oxygenase: folB (QNH23_15680).
(8) 6-(Hydroxymethyl)-7,8-dihydropterin => 6-Hydroxymethyl-7,8-dihydropterin diphosphate. ATP + 6-(Hydroxymethyl)-7,8-dihydropterin <=> AMP + 6-Hydroxymethyl-7,8-dihydropterin diphosphate (R03503, EC 2.7.6.3). Catalysed by 2-amino-4-hydroxy-6-hydroxymethyldihydropteridine diphosphokinase: folK (QNH23_15675).
(9) From the product of step 7: 6-(Hydroxymethyl)-7,8-dihydropterin => Dihydropteroate. 6-(Hydroxymethyl)-7,8-dihydropterin + 4-Aminobenzoate <=> Dihydropteroate + H2O (R03066, EC 2.5.1.15). Catalysed by dihydropteroate synthase: folP (QNH23_15685).
(10) From the product of step 8: 6-Hydroxymethyl-7,8-dihydropterin diphosphate => Dihydropteroate. 6-Hydroxymethyl-7,8-dihydropterin diphosphate + 4-Aminobenzoate <=> Diphosphate + Dihydropteroate (R03067, EC 2.5.1.15). Catalysed by dihydropteroate synthase: folP.
(11) Dihydropteroate => Dihydrofolate. ATP + Dihydropteroate + L-Glutamate <=> ADP + Orthophosphate + Dihydrofolate (R02237, EC 6.3.2.12, 6.3.2.17). Catalysed by dihydrofolate synthase / folylpolyglutamate synthase: QNH23_03660.
(12) Dihydrofolate <=> Tetrahydrofolate. Tetrahydrofolate + NAD+ <=> Dihydrofolate + NADH + H+ (R00936, EC 1.5.1.3). Catalysed by dihydrofolate reductase: QNH23_06085. Alternatively: Tetrahydrofolate + NADP+ <=> Dihydrofolate + NADPH + H+ (R00939, EC 1.5.1.3). Catalysed by dihydrofolate reductase: QNH23_06085.

Pyrimidine ribonucleotide biosynthesis, UMP => UDP/UTP,CDP/CTP (module M00052, complete in this genome)
(1) UMP <=> UDP. ATP + UMP <=> ADP + UDP (R00158, EC 2.7.4.22). Catalysed by uridylate kinase: pyrH (QNH23_07910).
(2) UDP <=> UTP. ATP + UDP <=> ADP + UTP (R00156, EC 2.7.4.6). Catalysed by nucleoside-diphosphate kinase: ndk (QNH23_05790).
(3) UTP => CTP. ATP + UTP + Ammonia <=> ADP + Orthophosphate + CTP (R00571, EC 6.3.4.2). Catalysed by CTP synthase: QNH23_17760. Alternatively: ATP + UTP + L-Glutamine + H2O <=> ADP + Orthophosphate + CTP + L-Glutamate (R00573, EC 6.3.4.2). Catalysed by CTP synthase: QNH23_17760.
(4) CTP <=> CDP. ATP + CDP <=> ADP + CTP (R00570, EC 2.7.4.6). Catalysed by nucleoside-diphosphate kinase: ndk.

NAD biosynthesis, aspartate => quinolinate => NAD (module M00115, complete in this genome)
(1) L-Aspartate => Iminoaspartate. L-Aspartate + Oxygen <=> Iminoaspartate + Hydrogen peroxide (R00481, EC 1.4.3.16). Catalysed by L-aspartate oxidase: nadB (QNH23_14255).
(2) Iminoaspartate => Quinolinate. Quinolinate + 2 H2O + Orthophosphate <=> Iminoaspartate + Glycerone phosphate (R04292, EC 2.5.1.72). Catalysed by quinolinate synthase: nadA (QNH23_14245).
(3) Quinolinate => Nicotinate D-ribonucleotide. Nicotinate D-ribonucleotide + Diphosphate + CO2 <=> Quinolinate + 5-Phospho-alpha-D-ribose 1-diphosphate (R03348, EC 2.4.2.19). Catalysed by nicotinate-nucleotide pyrophosphorylase (carboxylating): nadC (QNH23_14250).
(4) Nicotinate D-ribonucleotide => Deamino-NAD+. ATP + Nicotinate D-ribonucleotide <=> Diphosphate + Deamino-NAD+ (R03005, EC 2.7.7.18). Catalysed by nicotinate-nucleotide adenylyltransferase: QNH23_04635.
(5) Deamino-NAD+ => NAD+. ATP + Deamino-NAD+ + Ammonia <=> AMP + Diphosphate + NAD+ (R00189, EC 6.3.1.5). Catalysed by NAD+ synthase: nadE (QNH23_12280).

Coenzyme A biosynthesis, pantothenate => CoA (module M00120, complete in this genome)
(1) Pantothenate => D-4'-Phosphopantothenate. ATP + Pantothenate <=> ADP + D-4'-Phosphopantothenate (R03018, EC 2.7.1.33). Catalysed by type III pantothenate kinase: QNH23_15700.
(2) D-4'-Phosphopantothenate => (R)-4'-Phosphopantothenoyl-L-cysteine. CTP + D-4'-Phosphopantothenate + L-Cysteine <=> CMP + Diphosphate + (R)-4'-Phosphopantothenoyl-L-cysteine (R04231, EC 6.3.2.5). Catalysed by phosphopantothenoylcysteine decarboxylase / phosphopantothenate---cysteine ligase: coaBC (QNH23_08285).
(3) (R)-4'-Phosphopantothenoyl-L-cysteine => Pantetheine 4'-phosphate. (R)-4'-Phosphopantothenoyl-L-cysteine <=> Pantetheine 4'-phosphate + CO2 (R03269, EC 4.1.1.36). Catalysed by phosphopantothenoylcysteine decarboxylase / phosphopantothenate---cysteine ligase: coaBC.
(4) Pantetheine 4'-phosphate => Dephospho-CoA. ATP + Pantetheine 4'-phosphate <=> Diphosphate + Dephospho-CoA (R03035, EC 2.7.7.3). Catalysed by pantetheine-phosphate adenylyltransferase: coaD (QNH23_08595).
(5) Dephospho-CoA => CoA. ATP + Dephospho-CoA <=> ADP + CoA (R00130, EC 2.7.1.24). Catalysed by dephospho-CoA kinase: coaE (QNH23_02885).

Molybdenum cofactor biosynthesis, GTP => molybdenum cofactor (module M00880, complete in this genome)
(1) GTP => (8S)-3',8-Cyclo-7,8-dihydroguanosine 5'-triphosphate. GTP + S-Adenosyl-L-methionine + Reduced acceptor <=> (8S)-3',8-Cyclo-7,8-dihydroguanosine 5'-triphosphate + 5'-Deoxyadenosine + L-Methionine + Acceptor (R09394, EC 4.1.99.22). Catalysed by GTP 3',8-cyclase: moaA (QNH23_06715).
(2) (8S)-3',8-Cyclo-7,8-dihydroguanosine 5'-triphosphate => Precursor Z. (8S)-3',8-Cyclo-7,8-dihydroguanosine 5'-triphosphate + H2O <=> Precursor Z + Diphosphate (R11372, EC 4.6.1.17). Catalysed by cyclic pyranopterin monophosphate synthase: moaC (QNH23_13520).
(3) Precursor Z => Molybdopterin. Precursor Z + 2 Thiocarboxy-[sulfur-carrier protein] <=> Molybdopterin + 2 Sulfur-carrier protein (R09395, EC 2.8.1.12). Catalysed by molybdopterin synthase catalytic subunit: QNH23_17550.
(4) Molybdopterin => Adenylated molybdopterin. ATP + Molybdopterin <=> Diphosphate + Adenylated molybdopterin (R09726, EC 2.7.7.75). Catalysed by molybdopterin adenylyltransferase: QNH23_02625.
(5) Adenylated molybdopterin => Molybdoenzyme molybdenum cofactor. Adenylated molybdopterin + Molybdate <=> Molybdoenzyme molybdenum cofactor + AMP + H2O (R09735, EC 2.10.1.1). Catalysed by molybdopterin molybdotransferase: QNH23_06720.

Adenine ribonucleotide biosynthesis, IMP => ADP,ATP (module M00049, complete in this genome)
(1) IMP => N6-(1,2-Dicarboxyethyl)-AMP. GTP + IMP + L-Aspartate <=> GDP + Orthophosphate + N6-(1,2-Dicarboxyethyl)-AMP (R01135, EC 6.3.4.4). Catalysed by adenylosuccinate synthase: QNH23_16195.
(2) N6-(1,2-Dicarboxyethyl)-AMP => AMP. N6-(1,2-Dicarboxyethyl)-AMP <=> Fumarate + AMP (R01083, EC 4.3.2.2). Catalysed by adenylosuccinate lyase: purB (QNH23_11775).
(3) AMP => ADP. ATP + AMP <=> 2 ADP (R00127, EC 2.7.4.3). Catalysed by adenylate kinase: QNH23_15365.
(4) ADP => ATP. ATP + NDP <=> ADP + Nucleoside triphosphate (R00331, EC 2.7.4.6). Catalysed by nucleoside-diphosphate kinase: ndk.

C1-unit interconversion, prokaryotes (module M00140, complete in this genome)
(1) Tetrahydrofolate => 5,10-Methylenetetrahydrofolate. 5,10-Methylenetetrahydrofolate + Glycine + H2O <=> Tetrahydrofolate + L-Serine (R00945, EC 2.1.2.1). Catalysed by glycine hydroxymethyltransferase: glyA (QNH23_02030), glyA (QNH23_17850).
(2) 5,10-Methylenetetrahydrofolate <=> 5,10-Methenyltetrahydrofolate. 5,10-Methylenetetrahydrofolate + NADP+ <=> 5,10-Methenyltetrahydrofolate + NADPH (R01220, EC 1.5.1.5). Catalysed by methylenetetrahydrofolate dehydrogenase (NADP+) / methenyltetrahydrofolate cyclohydrolase: folD (QNH23_05200).
(3) 5,10-Methenyltetrahydrofolate <=> 10-Formyltetrahydrofolate. 5,10-Methenyltetrahydrofolate + H2O <=> 10-Formyltetrahydrofolate + H+ (R01655, EC 3.5.4.9). Catalysed by methylenetetrahydrofolate dehydrogenase (NADP+) / methenyltetrahydrofolate cyclohydrolase: folD.
(4) 10-Formyltetrahydrofolate => Tetrahydrofolate. Tetrahydrofolate + Formate + ATP <=> ADP + Orthophosphate + 10-Formyltetrahydrofolate (R00943, EC 6.3.4.3). Catalysed by formate--tetrahydrofolate ligase: QNH23_06060.

Lipoic acid biosynthesis, animals and bacteria, octanoyl-ACP => dihydrolipoyl-H => dihydrolipoyl-E2 (module M00883, complete in this genome)
(1) Octanoyl-[acp] => [Glycine cleavage system H]-N6-octanoyl-L-lysine. Octanoyl-[acp] + Glycine cleavage system H <=> [Glycine cleavage system H]-N6-octanoyl-L-lysine + Acyl-carrier protein (R12428, EC 2.3.1.181). Catalysed by lipoyl(octanoyl) transferase: QNH23_14585.
(2) [Glycine cleavage system H]-N6-octanoyl-L-lysine => Dihydrolipoylprotein. [Glycine cleavage system H]-N6-octanoyl-L-lysine + [Fe-S] cluster scaffold protein carrying a [4Fe-4S]2+ cluster + 2 S-Adenosyl-L-methionine + 2 Reduced [2Fe-2S] ferredoxin + 8 H+ <=> Dihydrolipoylprotein + [Fe-S] cluster scaffold protein + 2 Hydrogen sulfide + 4 Fe2+ + 2 L-Methionine + 2 5'-Deoxyadenosine + 2 Oxidized [2Fe-2S] ferredoxin (R12424, EC 2.8.1.8). Catalysed by lipoyl synthase: lipA (QNH23_14590).
(3) Dihydrolipoylprotein => Enzyme N6-(dihydrolipoyl)lysine. Dihydrolipoylprotein + Lipoyl-carrier protein E2 <=> Glycine cleavage system H + Enzyme N6-(dihydrolipoyl)lysine (R12432, EC 2.3.1.204). Catalysed by lipoyl-[GcvH]:protein N-lipoyltransferase: QNH23_17620.

Heme biosynthesis, plants and bacteria, glutamate => heme (module M00121, partly present)
(1) L-Glutamate => L-Glutamyl-tRNA(Glu). tRNA(Glu) + L-Glutamate + ATP <=> L-Glutamyl-tRNA(Glu) + Diphosphate + AMP (R05578, EC 6.1.1.24). Catalysed by nondiscriminating glutamyl-tRNA synthetase: gltX (QNH23_15600).
(2) L-Glutamyl-tRNA(Glu) => (S)-4-Amino-5-oxopentanoate. Reaction R04109 (hemA), as in step 1 of module M00926.
(3) (S)-4-Amino-5-oxopentanoate => 5-Aminolevulinate. Reaction R02272 (hemL, QNH23_17000), as in step 2 of module M00926.
(4) 5-Aminolevulinate => Porphobilinogen. Reaction R00036 (hemB), as in step 3 of module M00926.
(5) Porphobilinogen => Hydroxymethylbilane. Reaction R00084 (hemC), as in step 4 of module M00926.
(6) Hydroxymethylbilane => Uroporphyrinogen III. Reaction R03165 (QNH23_03625), as in step 5 of module M00926.
(7) Uroporphyrinogen III => Coproporphyrinogen III. Reaction R03197 (hemE), as in step 6 of module M00926.
(8) Coproporphyrinogen III => Protoporphyrinogen IX. Coproporphyrinogen III + 2 S-Adenosyl-L-methionine <=> Protoporphyrinogen IX + 2 CO2 + 2 L-Methionine + 2 5'-Deoxyadenosine (R06895, EC 1.3.98.3). Catalysed by oxygen-independent coproporphyrinogen III oxidase: hemW (QNH23_04705).
(9) Protoporphyrinogen IX => Protoporphyrin. Protoporphyrinogen IX + 3 Oxygen <=> Protoporphyrin + 3 Hydrogen peroxide (R03222, EC 1.3.3.4). Catalysed by protoporphyrinogen/coproporphyrinogen III oxidase: hemY.
(10) Protoporphyrin => Heme. Protoporphyrin + Fe2+ <=> Heme + 2 H+ (R00310, EC 4.98.1.1). Catalysed by protoporphyrin/coproporphyrin ferrochelatase: hemH.

Riboflavin biosynthesis, plants and bacteria, GTP => riboflavin/FMN/FAD (module M00125, partly present)
(1) GTP => 2,5-Diamino-6-(5-phospho-D-ribosylamino)pyrimidin-4(3H)-one. GTP + 4 H2O <=> Formate + 2,5-Diamino-6-(5-phospho-D-ribosylamino)pyrimidin-4(3H)-one + 2 Orthophosphate (R00425, EC 3.5.4.25). Catalysed by 3,4-dihydroxy 2-butanone 4-phosphate synthase / GTP cyclohydrolase II: QNH23_09935.
(2) 2,5-Diamino-6-(5-phospho-D-ribosylamino)pyrimidin-4(3H)-one => 5-Amino-6-(5'-phosphoribosylamino)uracil. 2,5-Diamino-6-(5-phospho-D-ribosylamino)pyrimidin-4(3H)-one + H2O <=> 5-Amino-6-(5'-phosphoribosylamino)uracil + Ammonia (R03459, EC 3.5.4.26). Catalysed by diaminohydroxyphosphoribosylaminopyrimidine deaminase / 5-amino-6-(5-phosphoribosylamino)uracil reductase: ribD (QNH23_09945).
(3) 5-Amino-6-(5'-phosphoribosylamino)uracil => 5-Amino-6-(5'-phospho-D-ribitylamino)uracil. 5-Amino-6-(5'-phospho-D-ribitylamino)uracil + NADP+ <=> 5-Amino-6-(5'-phosphoribosylamino)uracil + NADPH + H+ (R03458, EC 1.1.1.193). Catalysed by diaminohydroxyphosphoribosylaminopyrimidine deaminase / 5-amino-6-(5-phosphoribosylamino)uracil reductase: ribD.
(4) 5-Amino-6-(5'-phospho-D-ribitylamino)uracil => 5-Amino-6-(1-D-ribitylamino)uracil. Reaction R07280. No gene is listed for this step.
(5) New starting compound: D-Ribulose 5-phosphate => L-3,4-Dihydroxybutan-2-one 4-phosphate. D-Ribulose 5-phosphate <=> L-3,4-Dihydroxybutan-2-one 4-phosphate + Formate (R07281, EC 4.1.99.12). Catalysed by 3,4-dihydroxy 2-butanone 4-phosphate synthase / GTP cyclohydrolase II: QNH23_09935.
(6) 5-Amino-6-(1-D-ribitylamino)uracil + L-3,4-Dihydroxybutan-2-one 4-phosphate => 6,7-Dimethyl-8-(D-ribityl)lumazine. 5-Amino-6-(1-D-ribitylamino)uracil + L-3,4-Dihydroxybutan-2-one 4-phosphate <=> 6,7-Dimethyl-8-(D-ribityl)lumazine + 2 H2O + Orthophosphate (R04457, EC 2.5.1.78). Catalysed by 6,7-dimethyl-8-ribityllumazine synthase: ribE (QNH23_09930).
(7) 6,7-Dimethyl-8-(D-ribityl)lumazine => Riboflavin. 2 6,7-Dimethyl-8-(D-ribityl)lumazine <=> Riboflavin + 5-Amino-6-(1-D-ribitylamino)uracil (R00066, EC 2.5.1.9). Catalysed by riboflavin synthase: ribE (QNH23_09940).
(8) Riboflavin => FMN. ATP + Riboflavin <=> ADP + FMN (R00549, EC 2.7.1.26). Catalysed by riboflavin kinase / FMN adenylyltransferase: QNH23_07290, ribF (QNH23_07830).
(9) FMN => FAD. ATP + FMN <=> Diphosphate + FAD (R00161, EC 2.7.7.2). Catalysed by riboflavin kinase / FMN adenylyltransferase: QNH23_07290, ribF.

Pimeloyl-ACP biosynthesis, BioC-BioH pathway, malonyl-ACP => pimeloyl-ACP (module M00572, partly present)
(1) Malonyl-[acyl-carrier protein] => Malonyl-[acp] methyl ester. Reaction R09543. No gene is listed for this step.
(2) Malonyl-[acp] methyl ester => 3-Ketoglutaryl-[acp] methyl ester. Malonyl-[acp] methyl ester + Malonyl-[acyl-carrier protein] <=> 3-Ketoglutaryl-[acp] methyl ester + CO2 + Acyl-carrier protein (R10115, EC 2.3.1.179). Catalysed by 3-oxoacyl-[acyl-carrier-protein] synthase II: fabF (QNH23_09450).
(3) 3-Ketoglutaryl-[acp] methyl ester => 3-Hydroxyglutaryl-[acp] methyl ester. 3-Ketoglutaryl-[acp] methyl ester + NADPH + H+ <=> 3-Hydroxyglutaryl-[acp] methyl ester + NADP+ (R10116, EC 1.1.1.100). Catalysed by 3-oxoacyl-[acyl-carrier protein] reductase: QNH23_03845, QNH23_07165, QNH23_07735, fabG (QNH23_08195), QNH23_08960, QNH23_12475, QNH23_16365, QNH23_16740.
(4) 3-Hydroxyglutaryl-[acp] methyl ester => Enoylglutaryl-[acp] methyl ester. 3-Hydroxyglutaryl-[acp] methyl ester <=> Enoylglutaryl-[acp] methyl ester + H2O (R10117, EC 4.2.1.59). Catalysed by 3-hydroxyacyl-[acyl-carrier-protein] dehydratase: fabZ (QNH23_17970).
(5) Enoylglutaryl-[acp] methyl ester => Glutaryl-[acp] methyl ester. Enoylglutaryl-[acp] methyl ester + NADPH + H+ <=> Glutaryl-[acp] methyl ester + NADP+ (R10118, EC 1.3.1.10). Catalysed by enoyl-[acyl-carrier protein] reductase I: fabI (QNH23_09335).
(6) Glutaryl-[acp] methyl ester => 3-Ketopimeloyl-[acp] methyl ester. Glutaryl-[acp] methyl ester + Malonyl-[acyl-carrier protein] <=> 3-Ketopimeloyl-[acp] methyl ester + CO2 + Acyl-carrier protein (R10119, EC 2.3.1.179). Catalysed by 3-oxoacyl-[acyl-carrier-protein] synthase II: fabF.
(7) 3-Ketopimeloyl-[acp] methyl ester => 3-Hydroxypimeloyl-[acp] methyl ester. 3-Ketopimeloyl-[acp] methyl ester + NADPH + H+ <=> 3-Hydroxypimeloyl-[acp] methyl ester + NADP+ (R10120, EC 1.1.1.100). Catalysed by 3-oxoacyl-[acyl-carrier protein] reductase: QNH23_03845, QNH23_07165, QNH23_07735, fabG, QNH23_08960, QNH23_12475, QNH23_16365, QNH23_16740.
(8) 3-Hydroxypimeloyl-[acp] methyl ester => Enoylpimeloyl-[acp] methyl ester. 3-Hydroxypimeloyl-[acp] methyl ester <=> Enoylpimeloyl-[acp] methyl ester + H2O (R10121, EC 4.2.1.59). Catalysed by 3-hydroxyacyl-[acyl-carrier-protein] dehydratase: fabZ.
(9) Enoylpimeloyl-[acp] methyl ester => Pimeloyl-[acyl-carrier protein] methyl ester. Enoylpimeloyl-[acp] methyl ester + NADPH + H+ <=> Pimeloyl-[acyl-carrier protein] methyl ester + NADP+ (R10122, EC 1.3.1.10). Catalysed by enoyl-[acyl-carrier protein] reductase I: fabI.
(10) Pimeloyl-[acyl-carrier protein] methyl ester => Pimeloyl-[acyl-carrier protein]. Reaction R09725. No gene is listed for this step.

Thiamine biosynthesis, prokaryotes, AIR (+ DXP/tyrosine) => TMP/TPP (module M00127, partly present)
(1) Sulfur-carrier protein => Adenylyl-[sulfur-carrier protein]. Sulfur-carrier protein + ATP <=> Adenylyl-[sulfur-carrier protein] + Diphosphate (R07459, EC 2.7.7.73). Catalysed by sulfur carrier protein ThiS adenylyltransferase: QNH23_17220.
(2) Adenylyl-[sulfur-carrier protein] => Thiocarboxy-[sulfur-carrier protein]. [Enzyme]-S-sulfanylcysteine + Adenylyl-[sulfur-carrier protein] + Reduced acceptor <=> AMP + Thiocarboxy-[sulfur-carrier protein] + [Enzyme]-cysteine + Acceptor (R07461, EC 2.8.1.4). Catalysed by tRNA uracil 4-sulfurtransferase: thiI (QNH23_02560).
(3) New starting compound: L-Tyrosine => Iminoglycine. Reaction R10246. No gene is listed for this step.
(4) 1-Deoxy-D-xylulose 5-phosphate + Iminoglycine + Thiocarboxy-[sulfur-carrier protein] => 2-[(2R,5Z)-2-Carboxy-4-methylthiazol-5(2H)-ylidene]ethyl phosphate. 1-Deoxy-D-xylulose 5-phosphate + Iminoglycine + Thiocarboxy-[sulfur-carrier protein] <=> 2-[(2R,5Z)-2-Carboxy-4-methylthiazol-5(2H)-ylidene]ethyl phosphate + Sulfur-carrier protein + 2 H2O (R10247, EC 2.8.1.10). Catalysed by thiazole synthase: QNH23_17215.
(5) 2-[(2R,5Z)-2-Carboxy-4-methylthiazol-5(2H)-ylidene]ethyl phosphate <=> 2-(2-Carboxy-4-methylthiazol-5-yl)ethyl phosphate (R09977, EC 5.3.99.10). Catalysed by thiazole tautomerase (transcriptional regulator TenI): QNH23_17205.
(6) New starting compound: Aminoimidazole ribotide => 4-Amino-2-methyl-5-(phosphooxymethyl)pyrimidine. Reaction R03472. No gene is listed for this step.
(7) 4-Amino-2-methyl-5-(phosphooxymethyl)pyrimidine => 4-Amino-5-hydroxymethyl-2-methylpyrimidine diphosphate. ATP + 4-Amino-2-methyl-5-(phosphooxymethyl)pyrimidine <=> ADP + 4-Amino-5-hydroxymethyl-2-methylpyrimidine diphosphate (R04509, EC 2.7.4.7). Catalysed by hydroxymethylpyrimidine/phosphomethylpyrimidine kinase: thiD (QNH23_07275).
(8) 4-Amino-5-hydroxymethyl-2-methylpyrimidine diphosphate + 2-(2-Carboxy-4-methylthiazol-5-yl)ethyl phosphate => Thiamin monophosphate. 4-Amino-5-hydroxymethyl-2-methylpyrimidine diphosphate + 2-(2-Carboxy-4-methylthiazol-5-yl)ethyl phosphate <=> Thiamin monophosphate + Diphosphate + CO2 (R10712, EC 2.5.1.3). Catalysed by thiamine-phosphate pyrophosphorylase: thiE (QNH23_07270).
(9) Thiamin monophosphate => Thiamin diphosphate. Reaction R00617. No gene is listed for this step.

De novo pyrimidine biosynthesis, glutamine (+ PRPP) => UMP (module M00051, partly present)
(1) L-Glutamine => Carbamoyl phosphate. 2 ATP + L-Glutamine + HCO3- + H2O <=> 2 ADP + Orthophosphate + L-Glutamate + Carbamoyl phosphate (R00575, EC 6.3.5.5). Catalysed by carbamoyl-phosphate synthase large subunit: QNH23_07110, carB (QNH23_08340), QNH23_11185; carbamoyl-phosphate synthase small subunit: QNH23_07115, QNH23_08345.
(2) Carbamoyl phosphate => N-Carbamoyl-L-aspartate. Carbamoyl phosphate + L-Aspartate <=> Orthophosphate + N-Carbamoyl-L-aspartate (R01397, EC 2.1.3.2). Catalysed by aspartate carbamoyltransferase catalytic subunit: QNH23_08355.
(3) N-Carbamoyl-L-aspartate => (S)-Dihydroorotate. (S)-Dihydroorotate + H2O <=> N-Carbamoyl-L-aspartate (R01993, EC 3.5.2.3). Catalysed by dihydroorotase: QNH23_08350.
(4) (S)-Dihydroorotate => Orotate. (S)-Dihydroorotate + Quinone <=> Orotate + Hydroquinone (R01868, EC 1.3.5.2). Catalysed by dihydroorotate dehydrogenase: QNH23_09730.
(5) Orotate + 5-Phospho-alpha-D-ribose 1-diphosphate => Orotidine 5'-phosphate. Orotidine 5'-phosphate + Diphosphate <=> Orotate + 5-Phospho-alpha-D-ribose 1-diphosphate (R01870, EC 2.4.2.10). Catalysed by orotate phosphoribosyltransferase: pyrE (QNH23_08330).
(6) Orotidine 5'-phosphate => UMP. Orotidine 5'-phosphate <=> UMP + CO2 (R00965, EC 4.1.1.23). Catalysed by orotidine-5'-phosphate decarboxylase: pyrF (QNH23_08335).

NAD biosynthesis, tryptophan => quinolinate => NAD (module M00912, partly present)
(1) L-Tryptophan => L-Formylkynurenine. L-Tryptophan + Oxygen <=> L-Formylkynurenine (R00678, EC 1.13.11.11). Catalysed by tryptophan 2,3-dioxygenase: kynA (QNH23_00015).
(2) L-Formylkynurenine => L-Kynurenine. L-Formylkynurenine + H2O <=> Formate + L-Kynurenine (R01959, EC 3.5.1.9). Catalysed by arylformamidase: kynB (QNH23_00025).
(3) L-Kynurenine => 3-Hydroxy-L-kynurenine. Reaction R01960. No gene is listed for this step.
(4) 3-Hydroxy-L-kynurenine => 3-Hydroxyanthranilate. 3-Hydroxy-L-kynurenine + H2O <=> 3-Hydroxyanthranilate + L-Alanine (R02668, EC 3.7.1.3). Catalysed by kynureninase: kynU (QNH23_00010).
(5) 3-Hydroxyanthranilate => 2-Amino-3-carboxymuconate semialdehyde. Reaction R02665. No gene is listed for this step.
(6) 2-Amino-3-carboxymuconate semialdehyde => Quinolinate. Quinolinate + H2O <=> 2-Amino-3-carboxymuconate semialdehyde (R04293). Non-enzymatic.
(7) Quinolinate => Nicotinate D-ribonucleotide. Reaction R03348 (nadC), as in step 3 of module M00115.
(8) Nicotinate D-ribonucleotide => Deamino-NAD+. Reaction R03005 (QNH23_04635), as in step 4 of module M00115.
(9) Deamino-NAD+ => NAD+. Reaction R00189 (nadE), as in step 5 of module M00115.

Pantothenate biosynthesis, valine/L-aspartate => pantothenate (module M00119, partly present)
(1) L-Valine <=> 3-Methyl-2-oxobutanoic acid. L-Valine + 2-Oxoglutarate <=> 3-Methyl-2-oxobutanoic acid + L-Glutamate (R01214, EC 2.6.1.42). Catalysed by branched-chain amino acid aminotransferase: QNH23_06880, ilvE (QNH23_18025).
(2) 3-Methyl-2-oxobutanoic acid => 2-Dehydropantoate. 5,10-Methylenetetrahydrofolate + 3-Methyl-2-oxobutanoic acid + H2O <=> Tetrahydrofolate + 2-Dehydropantoate (R01226, EC 2.1.2.11). Catalysed by 3-methyl-2-oxobutanoate hydroxymethyltransferase: panB (QNH23_05885).
(3) 2-Dehydropantoate => (R)-Pantoate. (R)-Pantoate + NADP+ <=> 2-Dehydropantoate + NADPH + H+ (R02472, EC 1.1.1.169). Catalysed by 2-dehydropantoate 2-reductase: QNH23_08530.
(4) New starting compound: L-Aspartate => beta-Alanine. Reaction R00489. No gene is listed for this step.
(5) (R)-Pantoate + beta-Alanine => Pantothenate. ATP + (R)-Pantoate + beta-Alanine <=> AMP + Diphosphate + Pantothenate (R02473, EC 6.3.2.1). Catalysed by pantoate--beta-alanine ligase: panC (QNH23_05890).

Further reactions
4-Hydroxy-3-polyprenylbenzoate => 2-Polyprenylphenol. 2-Polyprenylphenol + CO2 <=> 4-Hydroxy-3-polyprenylbenzoate (R04985, EC 4.1.1.98). Catalysed by flavin prenyltransferase: QNH23_01955.
2-Methoxy-6-all-trans-polyprenyl-1,4-benzoquinol => 5-Methoxy-2-methyl-3-(all-trans-polyprenyl)benzene-1,4-diol. S-Adenosyl-L-methionine + 2-Methoxy-6-all-trans-polyprenyl-1,4-benzoquinol <=> S-Adenosyl-L-homocysteine + 5-Methoxy-2-methyl-3-(all-trans-polyprenyl)benzene-1,4-diol (R09737, EC 2.1.1.201). Catalysed by demethylmenaquinone methyltransferase / 2-methoxy-6-polyprenyl-1,4-benzoquinol methylase: QNH23_05780.
Cob(II)yrinate a,c diamide => Adenosyl cobyrinate a,c diamide. 2 ATP + 2 Cob(II)yrinate a,c diamide + [Reduced NADPH---hemoprotein reductase] <=> 2 Triphosphate + 2 Adenosyl cobyrinate a,c diamide + [Oxidized NADPH---hemoprotein reductase] (R12184, EC 2.5.1.17). Catalysed by cob(I)alamin adenosyltransferase: QNH23_10350.
D-Glucose 1-phosphate => UDP-glucose. UTP + D-Glucose 1-phosphate <=> Diphosphate + UDP-glucose (R00289, EC 2.7.7.9). Catalysed by UTP--glucose-1-phosphate uridylyltransferase: galU (QNH23_11250).
Thiamin monophosphate => Thiamine. Thiamin monophosphate + H2O <=> Thiamine + Orthophosphate (R02135, EC 3.1.3.1). Catalysed by alkaline phosphatase: QNH23_03165, QNH23_17995.
Thiamine => Thiamin diphosphate. ATP + Thiamine <=> AMP + Thiamin diphosphate (R00619, EC 2.7.6.2). Catalysed by thiamine pyrophosphokinase: QNH23_08240.
Dethiobiotin => Biotin. Dethiobiotin + Sulfur donor + 2 S-Adenosyl-L-methionine + 2 e- + 2 H+ <=> Biotin + 2 L-Methionine + 2 5'-Deoxyadenosine (R01078, EC 2.8.1.6). Catalysed by biotin synthase: bioB (QNH23_17305).
Phosphoenolpyruvate => (2R)-O-Phospho-3-sulfolactate. (2R)-O-Phospho-3-sulfolactate <=> Sulfite + Phosphoenolpyruvate (R07476, EC 4.4.1.19). Catalysed by phosphosulfolactate synthase: QNH23_06910.
3-Aminopropanal => beta-Alanine. 3-Aminopropanal + NAD+ + H2O <=> beta-Alanine + NADH + H+ (R00904, EC 1.2.1.3). Catalysed by aldehyde dehydrogenase (NAD+): QNH23_07175, QNH23_07345, QNH23_12875, QNH23_13985, QNH23_14610.
[Lipoyl-carrier protein E2]-N6-octanoyl-L-lysine => Enzyme N6-(dihydrolipoyl)lysine. [Lipoyl-carrier protein E2]-N6-octanoyl-L-lysine + [Fe-S] cluster scaffold protein carrying a [4Fe-4S]2+ cluster + 2 S-Adenosyl-L-methionine + 2 Reduced [2Fe-2S] ferredoxin + 8 H+ <=> Enzyme N6-(dihydrolipoyl)lysine + [Fe-S] cluster scaffold protein + 2 Hydrogen sulfide + 4 Fe2+ + 2 L-Methionine + 2 5'-Deoxyadenosine + 2 Oxidized [2Fe-2S] ferredoxin (R12423, EC 2.8.1.8). Catalysed by lipoyl synthase: lipA.
D-Ribose 5-phosphate + D-Glyceraldehyde 3-phosphate + L-Glutamine => Pyridoxal phosphate. D-Ribose 5-phosphate + D-Glyceraldehyde 3-phosphate + L-Glutamine <=> Pyridoxal phosphate + L-Glutamate + 3 H2O + Orthophosphate (R10089, EC 4.3.3.6). Catalysed by pyridoxal 5'-phosphate synthase pdxS subunit: pdxS (QNH23_16595).
4-Amino-4-deoxychorismate => 4-Aminobenzoate. 4-Amino-4-deoxychorismate <=> 4-Aminobenzoate + Pyruvate (R05553, EC 4.1.3.38). Catalysed by 4-amino-4-deoxychorismate lyase: pabC (QNH23_10635).
Phylloquinone => Phylloquinol. Phylloquinone + NADH + H+ <=> Phylloquinol + NAD+ (R03816, EC 1.6.5.2). Catalysed by NAD(P)H dehydrogenase (quinone): wrbA (QNH23_00390).
Heme => Heme O. Heme + H2O + trans,trans-Farnesyl diphosphate <=> Heme O + Diphosphate (R07411, EC 2.5.1.141). Catalysed by heme o synthase: cyoE (QNH23_08685), cyoE (QNH23_11305).
Heme O => Heme A. Heme O + H2O + 2 Acceptor <=> Heme A + 2 Reduced acceptor (R07412, EC 1.17.99.9). Catalysed by heme a synthase: QNH23_08690.
GTP => 7,8-Dihydroneopterin 3'-triphosphate. GTP + H2O <=> 7,8-Dihydroneopterin 3'-triphosphate + Formate (R00424, EC 3.5.4.16). Catalysed by GTP cyclohydrolase IA: folE.
4-Methyl-5-(2-phosphooxyethyl)thiazole + 4-Amino-5-hydroxymethyl-2-methylpyrimidine diphosphate => Thiamin monophosphate. 4-Amino-5-hydroxymethyl-2-methylpyrimidine diphosphate + 4-Methyl-5-(2-phosphooxyethyl)thiazole <=> Diphosphate + Thiamin monophosphate (R03223, EC 2.5.1.3). Catalysed by thiamine-phosphate pyrophosphorylase: thiE.
Menaquinone => Menaquinol. Menaquinone + H+ + NADH <=> Menaquinol + NAD+ (R02964, EC 1.6.5.2). Catalysed by NAD(P)H dehydrogenase (quinone): wrbA.
NAD+ => NADP+. ATP + NAD+ <=> ADP + NADP+ (R00104, EC 2.7.1.23). Catalysed by NAD+ kinase: QNH23_02580, QNH23_09360.
Dihydrofolate <=> Folate. Dihydrofolate + NAD+ <=> Folate + NADH + H+ (R02235, EC 1.5.1.3). Catalysed by dihydrofolate reductase: QNH23_06085.
Folate => Tetrahydrofolate. Tetrahydrofolate + 2 NAD+ <=> Folate + 2 NADH + 2 H+ (R00937, EC 1.5.1.3). Catalysed by dihydrofolate reductase: QNH23_06085.
Tetrahydrofolate <=> THF-L-glutamate. ATP + Tetrahydrofolate + L-Glutamate <=> ADP + Orthophosphate + THF-L-glutamate (R00942, EC 6.3.2.17). Catalysed by dihydrofolate synthase / folylpolyglutamate synthase: QNH23_03660.
Folate => Tetrahydrofolate. Tetrahydrofolate + 2 NADP+ <=> Folate + 2 NADPH + 2 H+ (R00940, EC 1.5.1.3). Catalysed by dihydrofolate reductase: QNH23_06085.
Dihydrofolate <=> Folate. Dihydrofolate + NADP+ <=> Folate + NADPH + H+ (R02236, EC 1.5.1.3). Catalysed by dihydrofolate reductase: QNH23_06085.
Thiamine => 5-(2-Hydroxyethyl)-4-methylthiazole + 4-Amino-5-hydroxymethyl-2-methylpyrimidine. Thiamine + H2O <=> 4-Amino-5-hydroxymethyl-2-methylpyrimidine + 5-(2-Hydroxyethyl)-4-methylthiazole + H+ (R02133, EC 3.5.99.2). Catalysed by thiaminase (transcriptional activator TenA): tenA (QNH23_07280).
4-Amino-5-hydroxymethyl-2-methylpyrimidine => 4-Amino-2-methyl-5-(phosphooxymethyl)pyrimidine. ATP + 4-Amino-5-hydroxymethyl-2-methylpyrimidine <=> ADP + 4-Amino-2-methyl-5-(phosphooxymethyl)pyrimidine (R03471, EC 2.7.1.49). Catalysed by hydroxymethylpyrimidine/phosphomethylpyrimidine kinase: thiD.
Enzyme N6-(dihydrolipoyl)lysine <=> Enzyme N6-(lipoyl)lysine. Enzyme N6-(dihydrolipoyl)lysine + NAD+ <=> Enzyme N6-(lipoyl)lysine + NADH + H+ (R07618, EC 1.8.1.4). Catalysed by dihydrolipoyl dehydrogenase: lpdA (QNH23_02050), lpdA (QNH23_05270), lpdA (QNH23_08785).
Pyridoxal <=> Pyridoxal phosphate. ATP + Pyridoxal <=> ADP + Pyridoxal phosphate (R00174, EC 2.7.1.35). Catalysed by pyridoxine kinase: QNH23_11475, pdxK (QNH23_17535), thiD (QNH23_18600).
L-Methionine => S-Adenosyl-L-methionine. Orthophosphate + Diphosphate + S-Adenosyl-L-methionine <=> ATP + L-Methionine + H2O (R00177, EC 2.5.1.6). Catalysed by S-adenosylmethionine synthetase: metK (QNH23_02100).
Nicotinate => Nicotinate D-ribonucleotide. Nicotinate D-ribonucleotide + Diphosphate + ADP + Orthophosphate <=> Nicotinate + 5-Phospho-alpha-D-ribose 1-diphosphate + ATP + H2O + H+ (R01724, EC 6.3.4.21). Catalysed by nicotinate phosphoribosyltransferase: QNH23_02390, QNH23_12285.
Cob(I)alamin => Cobamide coenzyme. ATP + Cob(I)alamin <=> Triphosphate + Cobamide coenzyme (R01492, EC 2.5.1.17). Catalysed by cob(I)alamin adenosyltransferase: QNH23_10350.
Pyridoxine <=> Pyridoxine phosphate. ATP + Pyridoxine <=> ADP + Pyridoxine phosphate (R01909, EC 2.7.1.35). Catalysed by pyridoxine kinase: QNH23_11475, pdxK, thiD.
L-Cysteine => [Enzyme]-S-sulfanylcysteine. [Enzyme]-cysteine + L-Cysteine <=> [Enzyme]-S-sulfanylcysteine + L-Alanine (R07460, EC 2.8.1.7). Catalysed by cysteine desulfurase: QNH23_02555, QNH23_04500, QNH23_14260.
Octanoic acid => [Lipoyl-carrier protein E2]-N6-octanoyl-L-lysine. ATP + Octanoic acid + Lipoyl-carrier protein E2 <=> [Lipoyl-carrier protein E2]-N6-octanoyl-L-lysine + AMP + Diphosphate (R12429, EC 6.3.1.20). Catalysed by lipoate---protein ligase: QNH23_09715.
7,8-Dihydrobiopterin => Tetrahydrobiopterin. Tetrahydrobiopterin + NADP+ <=> 7,8-Dihydrobiopterin + NADPH + H+ (R11765, EC 1.5.1.3). Catalysed by dihydrofolate reductase: QNH23_06085.
THF-polyglutamate <=> THF-polyglutamate. ATP + THF-polyglutamate(n) + L-Glutamate <=> ADP + Orthophosphate + THF-polyglutamate(n+1) (R04241, EC 6.3.2.17). Catalysed by dihydrofolate synthase / folylpolyglutamate synthase: QNH23_03660.

Modules complete in this genome
Tetrahydrofolate biosynthesis, GTP => THF (M00126)
Adenine ribonucleotide biosynthesis, IMP => ADP,ATP (M00049)
Pyrimidine ribonucleotide biosynthesis, UMP => UDP/UTP,CDP/CTP (M00052)
C1-unit interconversion, prokaryotes (M00140)
NAD biosynthesis, aspartate => quinolinate => NAD (M00115)
Menaquinone biosynthesis, chorismate (+ polyprenyl-PP) => menaquinol (M00116)
Coenzyme A biosynthesis, pantothenate => CoA (M00120)
Siroheme biosynthesis, glutamyl-tRNA => siroheme (M00846)
Lipoic acid biosynthesis, animals and bacteria, octanoyl-ACP => dihydrolipoyl-H => dihydrolipoyl-E2 (M00883)
Molybdenum cofactor biosynthesis, GTP => molybdenum cofactor (M00880)
Heme biosynthesis, bacteria, glutamyl-tRNA => coproporphyrin III => heme (M00926)
